# Riboflavin metabolism - Paenibacillus mucilaginosus 3016
KEGG pathway pmq00740
Organism: Paenibacillus mucilaginosus 3016 (Prokaryotes > Bacteria > Bacilli > Paenibacillus)
Derived from the reference map by orthology, which does not show that the pathway is active here.
Class: Metabolism > Metabolism of cofactors and vitamins

Riboflavin biosynthesis, plants and bacteria, GTP => riboflavin/FMN/FAD (module M00125, complete in this genome):
(1) GTP => 2,5-Diamino-6-(5-phospho-D-ribosylamino)pyrimidin-4(3H)-one. GTP + 4 H2O <=> Formate + 2,5-Diamino-6-(5-phospho-D-ribosylamino)pyrimidin-4(3H)-one + 2 Orthophosphate (R00425, EC 3.5.4.25). Catalysed by GTP cyclohydrolase II: PM3016_1748; 3,4-dihydroxy 2-butanone 4-phosphate synthase / GTP cyclohydrolase II: PM3016_2968.
(2) 2,5-Diamino-6-(5-phospho-D-ribosylamino)pyrimidin-4(3H)-one => 5-Amino-6-(5'-phosphoribosylamino)uracil. 2,5-Diamino-6-(5-phospho-D-ribosylamino)pyrimidin-4(3H)-one + H2O <=> 5-Amino-6-(5'-phosphoribosylamino)uracil + Ammonia (R03459, EC 3.5.4.26). Catalysed by diaminohydroxyphosphoribosylaminopyrimidine deaminase / 5-amino-6-(5-phosphoribosylamino)uracil reductase: PM3016_2966.
(3) 5-Amino-6-(5'-phosphoribosylamino)uracil => 5-Amino-6-(5'-phospho-D-ribitylamino)uracil. 5-Amino-6-(5'-phospho-D-ribitylamino)uracil + NADP+ <=> 5-Amino-6-(5'-phosphoribosylamino)uracil + NADPH + H+ (R03458, EC 1.1.1.193). Catalysed by diaminohydroxyphosphoribosylaminopyrimidine deaminase / 5-amino-6-(5-phosphoribosylamino)uracil reductase: PM3016_2966.
(4) 5-Amino-6-(5'-phospho-D-ribitylamino)uracil => 5-Amino-6-(1-D-ribitylamino)uracil. 5-Amino-6-(5'-phospho-D-ribitylamino)uracil + H2O <=> 5-Amino-6-(1-D-ribitylamino)uracil + Orthophosphate (R07280, EC 3.1.3.104). Catalysed by FMN hydrolase / 5-amino-6-(5-phospho-D-ribitylamino)uracil phosphatase: PM3016_2176; 5-amino-6-(5-phospho-D-ribitylamino)uracil phosphatase: PM3016_1114.
(5) New starting compound: D-Ribulose 5-phosphate => L-3,4-Dihydroxybutan-2-one 4-phosphate. D-Ribulose 5-phosphate <=> L-3,4-Dihydroxybutan-2-one 4-phosphate + Formate (R07281, EC 4.1.99.12). Catalysed by 3,4-dihydroxy 2-butanone 4-phosphate synthase / GTP cyclohydrolase II: PM3016_2968.
(6) 5-Amino-6-(1-D-ribitylamino)uracil + L-3,4-Dihydroxybutan-2-one 4-phosphate => 6,7-Dimethyl-8-(D-ribityl)lumazine. 5-Amino-6-(1-D-ribitylamino)uracil + L-3,4-Dihydroxybutan-2-one 4-phosphate <=> 6,7-Dimethyl-8-(D-ribityl)lumazine + 2 H2O + Orthophosphate (R04457, EC 2.5.1.78). Catalysed by 6,7-dimethyl-8-ribityllumazine synthase: PM3016_2969.
(7) 6,7-Dimethyl-8-(D-ribityl)lumazine => Riboflavin. 2 6,7-Dimethyl-8-(D-ribityl)lumazine <=> Riboflavin + 5-Amino-6-(1-D-ribitylamino)uracil (R00066, EC 2.5.1.9). Catalysed by riboflavin synthase: PM3016_2967.
(8) Riboflavin => FMN. ATP + Riboflavin <=> ADP + FMN (R00549, EC 2.7.1.26). Catalysed by riboflavin kinase: PM3016_3303; riboflavin kinase / FMN adenylyltransferase: PM3016_5108.
(9) FMN => FAD. ATP + FMN <=> Diphosphate + FAD (R00161, EC 2.7.7.2). Catalysed by riboflavin kinase / FMN adenylyltransferase: PM3016_5108.

Further reactions:
- FMN => Riboflavin. FMN + H2O <=> Riboflavin + Orthophosphate (R00548, EC 3.1.3.102). Catalysed by FMN hydrolase / 5-amino-6-(5-phospho-D-ribitylamino)uracil phosphatase: PM3016_2176.
- Reduced FMN => Dimethylbenzimidazole. Reduced FMN + Oxygen <=> Dimethylbenzimidazole + D-Erythrose 4-phosphate + H2O (R09083, EC 1.13.11.79). Catalysed by 5,6-dimethylbenzimidazole synthase: PM3016_7242.
- Dimethylallyl phosphate + Reduced FMN => Prenylated FMNH2. Dimethylallyl phosphate + Reduced FMN <=> Prenylated FMNH2 + Orthophosphate (R11225, EC 2.5.1.129). Catalysed by flavin prenyltransferase: PM3016_3025.
- FMN => Reduced FMN. Reduced FMN + NADP+ <=> FMN + NADPH + H+ (R05706, EC 1.5.1.38). Catalysed by FMN reductase: PM3016_3298; FMN reductase (NADPH): PM3016_3931, PM3016_6559.
- Dimethylallyl diphosphate => Dimethylallyl phosphate. Dimethylallyl diphosphate + H2O <=> Dimethylallyl phosphate + Orthophosphate (R12896, EC 3.6.1.-). Catalysed by ADP-ribose diphosphatase: PM3016_2943.
- Prenol => Dimethylallyl phosphate. Prenol + ATP <=> Dimethylallyl phosphate + ADP (R12897, EC 2.7.1.-). Catalysed by hydroxyethylthiazole kinase: PM3016_4805.

Modules complete in this genome:
- Riboflavin biosynthesis, plants and bacteria, GTP => riboflavin/FMN/FAD (M00125)
